Glutathione metabolism in Stenotrophomonas maltophilia K279a
Subsystem of KBase model GCF_000072485.1, a genome-scale metabolic model of Stenotrophomonas maltophilia K279a. It holds 6 reactions and 13 genes.
The model file names no subsystems; reactions are grouped by the subsystem or pathway that their identifiers have in BiGG, VMH, KEGG or MetaCyc, so a group may be only a fragment of its pathway.

1. gamma-L-Glutamyl-L-cysteine:glycine ligase (ADP-forming) (rxn00351_c0), EC 6.3.2.3
   ATP + Glycine + gamma-Glutamylcysteine -> ADP + Phosphate + GSH + H+  (cytosol)
   Genes: SMLT_RS17500

2. Glutathione:hydrogen-peroxide oxidoreductase (rxn00205_c0), EC 1.11.1.9
   H2O2 + 2 GSH -> 2 H2O + Oxidized glutathione  (cytosol)
   Genes: SMLT_RS15155 and SMLT_RS22215 and SMLT_RS15365

3. glutathione:NADP+ oxidoreductase (rxn00086_c0), EC 1.6.4.2, 1.8.1.7
   NADP + 2 GSH <-> NADPH + H+ + Oxidized glutathione  (cytosol)
   Genes: SMLT_RS16450

4. glutathione gamma-glutamylaminopeptidase (rxn00350_c0), EC 2.3.2.2, 3.4.19.13
   H2O + GSH <-> L-Glutamate + Cys-Gly  (cytosol)
   Genes: SMLT_RS18640 and SMLT_RS08760

5. L-Glutamate:L-cysteine gamma-ligase (ADP-forming) (rxn00646_c0), EC 6.3.2.2
   ATP + L-Glutamate + L-Cysteine -> ADP + Phosphate + H+ + gamma-Glutamylcysteine  (cytosol)
   Genes: SMLT_RS19000

6. L-cysteinylglycine dipeptidase (rxn00650_c0), EC 3.4.11.1, 3.4.11.2, 3.4.11.23
   H2O + Cys-Gly <-> Glycine + L-Cysteine  (cytosol)
   Genes: (SMLT_RS07265 and SMLT_RS06765) or SMLT_RS03220 or SMLT_RS04235 or SMLT_RS01755 or SMLT_RS04235